Pathway: Nitrogen cycle - Clostridium gasigenes
KEGG pathway cgas01310
Organism: Clostridium gasigenes (Prokaryotes > Bacteria > Clostridia > Clostridium)
Derived from the reference map by orthology, which does not show that the pathway is active here.
Class: Pathway map

This map is essentially the same as map00910 Nitrogen metabolism, but an emphasis here is how chemical compounds are transformed as a biogeochemical cycle and how different microorganisms are involved in specific transformation processes represented by KEGG module M numbers. They include: nitrogen fixation of converting atmospheric nitrogen to ammonia by diazotrophs, such as Rhizobium and Klebsiella, nitrification or oxidation of ammonia to nitrite and nitrate by denitrifying bacteria, such as Nitrosospira, denitrification or reduction of nitrate ultimately to molecular nitrogen by denitrifying bacteria, such as Pseudomonas, dissimilatory nitrate reduction from nitrate to ammonia by many bacteria including Enterobacteria, and annamox or anaerobic ammonium oxidation for conversion of nitrite and ammonium ion directly to molecular nitrogen by certain Planctomycetota. In the nitrogen cycle, eukaryotes are involved only in the energy-consuming assimilatory nitrate reduction. More details of organism groups responsible for each transformation step can be viewed from Taxonomy mapping.

Reactions:
- Nitrite => Ammonia. Ammonia + 2 H2O + 6 Oxidized ferredoxin <=> Nitrite + 6 Reduced ferredoxin + 6 H+ (R00790, EC 1.7.7.1). Catalysed by ferredoxin-nitrite reductase: J1C67_00590.
